One subsystem of EMBL GEMs Acinetobacter guillouiae NIPH 991, a genome-scale metabolic model of Acinetobacter guillouiae NIPH 991: 13 reactions and 18 genes.
The model file names no subsystems; reactions are grouped by the subsystem or pathway that their identifiers have in BiGG, VMH, KEGG or MetaCyc, so a group may be only a fragment of its pathway.

1. Oxoglutarate dehydrogenase (dihydrolipoamide S-succinyltransferase), EC 2.3.1.61
   Coenzyme A + S Succinyldihydrolipoamide → Succinyl-CoA + Dihydrolipoamide  (cytosol)
   Genes: WP_004717280.1

2. Succinyl-CoA synthetase (ADP-forming), EC 6.2.1.5
   ATP + Coenzyme A + Succinate ⇌ ADP + Phosphate + Succinyl-CoA  (cytosol)
   Genes: sucD and sucC

3. Fumarase, EC 4.2.1.2
   Fumarate + H2O ⇌ L-Malate  (cytosol)
   Genes: AS4_RS02860 or fumC

4. Malate dehydrogenase, EC 1.1.1.37
   L-Malate + Nicotinamide adenine dinucleotide ⇌ H+ + Nicotinamide adenine dinucleotide - reduced + Oxaloacetate  (cytosol)
   Genes: WP_004818845.1

5. Citrate synthase, EC 2.3.3.3
   Acetyl-CoA + H2O + Oxaloacetate → Citrate + Coenzyme A + H+  (cytosol)
   Genes: WP_004717293.1

6. Aconitase, EC 4.2.1.3
   Citrate ⇌ Isocitrate  (cytosol)
   Genes: AS4_RS09540 or WP_004818935.1

7. Aconitase (half-reaction B, Isocitrate hydro-lyase), EC 4.2.1.3
   Cis-Aconitate + H2O ⇌ Isocitrate  (cytosol)
   Genes: AS4_RS09540 or WP_004818935.1

8. Isocitrate dehydrogenase (NADP), EC 1.1.1.42
   Isocitrate + Nicotinamide adenine dinucleotide phosphate ⇌ 2-Oxoglutarate + CO2 + Nicotinamide adenine dinucleotide phosphate - reduced  (cytosol)
   Genes: WP_004823063.1 or AS4_RS15250

9. 2-Oxogluterate dehydrogenase, EC 2.3.1.61
   2-Oxoglutarate + Coenzyme A + Nicotinamide adenine dinucleotide → CO2 + Nicotinamide adenine dinucleotide - reduced + Succinyl-CoA  (cytosol)
   Genes: lpdA and WP_004717280.1 and WP_004717282.1

10. Aconitase (half-reaction A, Citrate hydro-lyase), EC 4.2.1.3
   Citrate ⇌ Cis-Aconitate + H2O  (cytosol)
   Genes: AS4_RS09540 or WP_004818935.1

11. Malate dehydrogenase (ubiquinone 8 as acceptor)
   L-Malate + Ubiquinone-8 → Oxaloacetate + Ubiquinol-8  (cytosol)
   Genes: WP_004720897.1

12. Malate dehydrogenase (menaquinone 8 as acceptor)
   L-Malate + Menaquinone 8 → Menaquinol 8 + Oxaloacetate  (cytosol)
   Genes: WP_004720897.1

13. Succinate dehydrogenase, EC 1.3.5.1
   Flavin adenine dinucleotide reduced + Fumarate → Flavin adenine dinucleotide oxidized + Succinate  (cytosol)
   Genes: AS4_RS15915 and sdhD and WP_004717291.1 and WP_004823195.1

Subsystem: Citric Acid Cycle